ML_bin_9_pep (JianfengLiu1/Biohydrogen_GEMs_iMeta): Glycine, serine and threonine metabolism
Organism: an organism or community that the file does not name
3 reactions and 3 genes.
The model file names no subsystems; reactions are grouped by the subsystem or pathway that their identifiers have in BiGG, VMH, KEGG or MetaCyc, so a group may be only a fragment of its pathway.

1. ALAS
   Glycine + H+ + Succinyl-CoA <-> 5-Amino-4-oxopentanoate + CO2 + CoA  (cytosol)

2. Glycine-cleavage complex, EC 1.4.4.2
   Glycine + H+ + Lipoylprotein S2X -> S Aminomethyldihydrolipoylprotein CH6NS2X + CO2  (cytosol)
   Genes: ML_bin_9_GM001414 or (ML_bin_9_GM001414 and ML_bin_9_GM001415)

3. 2-Oxobutanoate dehydrogenase, cytosolic
   2-Oxobutanoate + CoA + NAD+ -> CO2 + NADH + Propanoyl-CoA  (cytosol)
   Genes: ML_bin_9_GM000597

Genes: ML_bin_9_GM001414, ML_bin_9_GM001415, ML_bin_9_GM000597